Threonine and Lysine Metabolism in an organism or community that the file does not name
Subsystem of ModelinRefCondition_acglu (SystemsBioinformatics/cbmpy), a genome-scale metabolic model of an organism or community that the file does not name. It holds 10 reactions.
The model file names no subsystems; reactions are grouped by the subsystem or pathway that their identifiers have in BiGG, VMH, KEGG or MetaCyc, so a group may be only a fragment of its pathway.

1. homoserine kinase (HSK), EC 2.7.1.39
   ATP + L-Homoserine -> ADP + H+ + O-Phospho-L-homoserine  (cytosol)

2. threonine synthase (THRS), EC 4.2.3.1
   H2O + O-Phospho-L-homoserine -> Phosphate + L-Threonine  (cytosol)

3. succinyl-diaminopimelate desuccinylase (SDPDS), EC 3.5.1.18
   H2O + N-Succinyl-LL-2,6-diaminoheptanedioate -> LL-2,6-Diaminoheptanedioate + Succinate  (cytosol)

4. diaminopimelate epimerase (DAPE), EC 5.1.1.7
   LL-2,6-Diaminoheptanedioate <-> meso-2,6-Diaminoheptanedioate  (cytosol)

5. diaminopimelate decarboxylase (DAPDC), EC 4.1.1.20
   H+ + meso-2,6-Diaminoheptanedioate -> CO2 + L-Lysine  (cytosol)

6. lysine decarboxylase (LYSDC), EC 4.1.1.18
   H+ + L-Lysine -> CO2 + 1,5-Diaminopentane  (cytosol)

7. succinyldiaminopimelate transaminase (SDPTA), EC 2.6.1.17
   2-Oxoglutarate + N-Succinyl-LL-2,6-diaminoheptanedioate <-> L-Glutamate + N-Succinyl-2-L-amino-6-oxoheptanedioate  (cytosol)

8. dihydrodipicolinate synthase (DHDPS)
   Pyruvate + L-Aspartate 4-semialdehyde -> H+ + 2 H2O + 2,3-Dihydrodipicolinate  (cytosol)

9. dihydrodipicolinate reductase (NADPH) (DHDPRy), EC 1.3.1.26
   H+ + NADPH + 2,3-Dihydrodipicolinate -> NADP+ + 2,3,4,5-Tetrahydrodipicolinate  (cytosol)

10. tetrahydrodipicolinate succinylase (THDPS), EC 2.3.1.117
   H2O + 2,3,4,5-Tetrahydrodipicolinate + Succinyl-CoA -> CoA + N-Succinyl-2-L-amino-6-oxoheptanedioate  (cytosol)